A KEGG organism pathway
Organism: Micromonospora sp. SH-82 (Prokaryotes > Bacteria > Actinomycetota > Micromonospora)
Projected from a reference pathway through KEGG orthologs, so not all of it need apply to this organism.
Only part of this genome's gene assignments is listed here.

Reaction sequence 1 (genes listed for only part of it)
Step 1: D-Glucose 1-phosphate => ADP-glucose. ATP + D-Glucose 1-phosphate <=> Diphosphate + ADP-glucose (R00948, EC 2.7.7.27). Catalysed by glucose-1-phosphate adenylyltransferase: glgC (WHN02_12910).
Step 2: ADP-glucose => Amylose. Reaction R02421.
Step 3: Amylose <=> Starch (R02110, EC 2.4.1.18). Catalysed by 1,4-alpha-glucan branching enzyme: glgB (WHN02_12870).
Step 4: Starch => Maltodextrin. Starch + n H2O <=> (n+1) Maltodextrin (R11261, EC 3.2.1.68). Catalysed by isoamylase: glgX (WHN02_19675).
Step 5: Maltodextrin <=> 1-alpha-D-[(1->4)-alpha-D-Glucosyl](n-1)-alpha-D-glucopyranoside (R01824, EC 5.4.99.15). Catalysed by (1->4)-alpha-D-glucan 1-alpha-D-glucosylmutase: treY (WHN02_19670).
Step 6: 1-alpha-D-[(1->4)-alpha-D-Glucosyl](n-1)-alpha-D-glucopyranoside => alpha,alpha-Trehalose. 1-alpha-D-[(1->4)-alpha-D-Glucosyl](n-1)-alpha-D-glucopyranoside + H2O <=> alpha,alpha-Trehalose + Maltodextrin (R11256, EC 3.2.1.141). Catalysed by maltooligosyltrehalose trehalohydrolase: treZ (WHN02_19665).

Further reactions
D-Glucose 1-phosphate <=> D-Glucose 6-phosphate (R08639, EC 5.4.2.2). Catalysed by phosphoglucomutase: pgm (WHN02_12915).
alpha,alpha'-Trehalose 6-phosphate => alpha,alpha-Trehalose. alpha,alpha'-Trehalose 6-phosphate + H2O <=> alpha,alpha-Trehalose + Orthophosphate (R02778, EC 3.1.3.12). Catalysed by trehalose 6-phosphate phosphatase: otsB (WHN02_08790).
D-Glucose 1-phosphate + ADP-glucose => alpha-Maltose 1-phosphate. ADP-glucose + D-Glucose 1-phosphate <=> ADP + alpha-Maltose 1-phosphate (R11530, EC 2.4.1.342). Catalysed by alpha-maltose-1-phosphate synthase: glgA (WHN02_12905).
Cellobiose => D-Glucose. Cellobiose + H2O <=> 2 D-Glucose (R00306, EC 3.2.1.21). Catalysed by beta-glucosidase: WHN02_18905; beta-glucosidase: WHN02_12000.
Cellodextrin => Cellobiose + D-Glucose. Cellodextrin + (n-2) H2O <=> (n-2) D-Glucose + Cellobiose (R02887, EC 3.2.1.21). Catalysed by beta-glucosidase: WHN02_18905; beta-glucosidase: WHN02_12000.
beta-D-Glucoside => D-Glucose. beta-D-Glucoside + H2O <=> D-Glucose + ROH (R03527, EC 3.2.1.21). Catalysed by beta-glucosidase: WHN02_18905; beta-glucosidase: WHN02_12000.

The pathway described above: Starch and sucrose metabolism - Micromonospora sp. SH-82
KEGG pathway micn00500
Class: Metabolism > Carbohydrate metabolism

Modules complete in this genome
Glycogen biosynthesis, glucose-1P => glycogen/starch (M00854)
